One subsystem of AGORA2 Acinetobacter baumannii AB 2008 15 34 7, a genome-scale metabolic model of Acinetobacter baumannii AB 2008 15 34 7, version 2.01: 56 reactions and 32 genes.

- AMP + ATP ⇌ 2 ADP in the cytosol. Adenylate Kinase (EC 2.7.4.3), encoded by 1221255.3.1639_17.peg.
- AMP + triphosphate(5-) ⇌ ADP + Diphosphate in the cytosol. adenylate kinase (Inorganic triphosphate) (EC 2.7.4.3), encoded by B751_RS0108550.
- AMP + GTP ⇌ ADP + GDP in the cytosol. Adentylate Kinase (GTP) (EC 2.7.4.10, 2.7.4.4), encoded by 1221255.3.1639_17.peg.
- ATP → 3,5-cyclic AMP(1-) + Diphosphate in the cytosol. Adenylate Cyclase (EC 4.6.1.1), encoded by (B751_RS0100730 or B751_RS0102520) or (B751_RS0100730 or B751_RS0102520).
- ADPribose + H2O → AMP + 2 H+ + alpha-D-Ribose 5-phosphate in the cytosol. ADPribose Diphosphatase (EC 3.6.1.13), encoded by B751_RS0100150 or B751_RS0110780.
- L-aspartate + GTP + IMP → N6-(1,2-Dicarboxyethyl)-AMP + GDP + 2 H+ + phosphate in the cytosol. Adenylosuccinate Synthase (EC 6.3.4.4), encoded by 1221255.3.1824.peg.
- P(1),P(4)-bis(5-adenosyl) tetraphosphate(4-) + H2O → 2 ADP + 2 H+ in the cytosol. Ap4A hydrolase (EC 3.6.1.41), encoded by B751_RS0102890.
- H2O + adenosine 3,5-bismonophosphate(4-) → AMP + phosphate in the cytosol. 3, 5-Bisphosphate Nucleotidase (EC 3.1.3.7, 3.1.3.97), encoded by B751_RS0100780.
- ATP + CMP ⇌ ADP + CDP in the cytosol. Cytidylate Kinase (CMP) (EC 2.7.4.14, 2.7.4.25), encoded by B751_RS0101165.
- AMP + CTP ⇌ ADP + CDP in the cytosol. adenylate kinase (CTP), encoded by 1221255.3.1639_17.peg.
- ATP + CDP ⇌ ADP + CTP in the cytosol. Nucleoside-Diphosphate Kinase (ATP:CDP) (EC 2.7.4.6), encoded by B751_RS0111635.
- CTP + H2O + H+ → Ammonium + UTP in the cytosol. dCTP deaminase (EC 3.5.4.13), encoded by B751_RS0116390.
- ATP + Ammonium + UTP → ADP + CTP + 2 H+ + phosphate in the cytosol. CTP Synthase (NH3) (EC 6.3.4.2), encoded by B751_RS0106105.
- ATP + UDP ⇌ ADP + UTP in the cytosol. Nucleoside-Diphosphate Kinase (ATP:UDP) (EC 2.7.4.6), encoded by 1221255.3.2244_16.peg.
- AMP + UTP ⇌ ADP + UDP in the cytosol. Uridine triphosphate:AMP phosphotransferase (EC 2.7.4.10), encoded by 1221255.3.1639_17.peg.
- CDP + Reduced thioredoxin → dCDP + H2O + Oxidized thioredoxin in the cytosol. Ribonucleoside-Diphosphate Reductase (CDP) (EC 1.17.4.1), encoded by B751_RS0116600 or B751_RS0116590.
- AMP + dCTP ⇌ ADP + dCDP in the cytosol. adenylate kinase (dCTP), encoded by 1221255.3.1639_17.peg.
- ATP + dCMP ⇌ ADP + dCDP in the cytosol. Cytidylate Kinase (dCMP) (EC 2.7.4.13, 2.7.4.14, 2.7.4.25), encoded by B751_RS0101165.
- ATP + dCDP ⇌ ADP + dCTP in the cytosol. Nucleoside-Diphosphate Kinase (ATP:dCDP) (EC 2.7.4.6), encoded by B751_RS0111635.
- dCTP + H2O + H+ → dUTP + Ammonium in the cytosol. dCTP deaminase (EC 3.5.4.13), encoded by B751_RS0116390.
- AMP + dUTP ⇌ ADP + dUDP in the cytosol. adenylate kinase (dUTP), encoded by 1221255.3.1639_17.peg.
- ATP + dUDP ⇌ ADP + dUTP in the cytosol. Nucleoside-Diphosphate Kinase (ATP:dUDP) (EC 2.7.4.6), encoded by B751_RS0111635.
- ATP + dGMP ⇌ ADP + dGDP in the cytosol. Deoxyguanylate Kinase (dGMP:ATP) (EC 2.7.4.12, 2.7.4.13, 2.7.4.8), encoded by B751_RS0112860.
- AMP + dGTP ⇌ ADP + dGDP in the cytosol. adenylate kinase (dGTP), encoded by 1221255.3.1639_17.peg.
- ATP + dGDP ⇌ ADP + dGTP in the cytosol. Nucleoside-Diphosphate Kinase (ATP:dGDP) (EC 2.7.4.6), encoded by B751_RS0111635.
- Deoxyuridine + phosphate ⇌ 2-Deoxy-D-ribose 1-phosphate + uracil in the cytosol. Deoxyuridine Phosphorylase (EC 2.4.2.1, 2.4.2.2, 2.4.2.3, 2.4.2.4), encoded by B751_RS0107680.
- H2O + Hypoxanthine + NAD+ → H+ + NADH + Xanthine in the cytosol. hypoxanthine dehydrogenase (EC 1.17.1.4), encoded by B751_RS0103105 or B751_RS0103110 or B751_RS0103110.
- phosphate + xanthosine ⇌ alpha-D-Ribose 1-phosphate + Xanthine in the cytosol. Purine-Nucleoside Phosphorylase (Xanthosine) (EC 2.4.2.-, 2.4.2.1), encoded by B751_RS0107680.
- Adenosine + phosphate ⇌ Adenine + alpha-D-Ribose 1-phosphate in the cytosol. Purine-Nucleoside Phosphorylase (Adenosine) (EC 2.4.2.1), encoded by B751_RS0107680.
- H2O + IMP + NAD+ → H+ + NADH + Xanthosine 5-phosphate in the cytosol. IMP Dehydrogenase (EC 1.1.1.205), encoded by 1221255.3.3324_19.peg.
- ATP + L-glutamine + H2O + Xanthosine 5-phosphate → AMP + L-glutamate + GMP + 2 H+ + Diphosphate in the cytosol. GMP Synthase (EC 6.3.5.2), encoded by 1221255.3.1754_17.peg.
- ATP + GMP ⇌ ADP + GDP in the cytosol. Guanylate Kinase (GMP:ATP) (EC 2.7.4.8), encoded by B751_RS0112860.
- dATP + GMP ⇌ dADP + GDP in the cytosol. guanylate kinase (GMPdATP) (EC 2.7.4.8), encoded by B751_RS0112860.
- AMP + dATP ⇌ ADP + dADP in the cytosol. adenylate kinase (dATP), encoded by 1221255.3.1639_17.peg.
- ATP + dADP ⇌ ADP + dATP in the cytosol. Nucleoside-Diphosphate Kinase (ATP:dADP) (EC 2.7.4.6), encoded by B751_RS0111635.
- ATP + dAMP(2-) ⇌ ADP + dADP in the cytosol. ATP:AMP Phosphotransferase Ec:2.7.4.11, encoded by B751_RS0108550.
- GMP + H2O → Guanosine + phosphate in the cytosol. 5-Nucleotidase (GMP) (EC 3.1.3.5), encoded by B751_RS0106910.
- H2O + Xanthosine 5-phosphate → phosphate + xanthosine in the cytosol. 5-Nucleotidase (XMP) (EC 3.1.3.5), encoded by B751_RS0106910.
- ATP + GDP ⇌ ADP + GTP in the cytosol. Nucleoside-Diphosphate Kinase (ATP:GDP) (EC 2.7.4.6), encoded by B751_RS0111635.
- dAMP(2-) + H2O → 2-deoxyadenosine + phosphate in the cytosol. 5-Nucleotidase (dAMP) (EC 3.1.3.5, 3.1.3.89), encoded by B751_RS0106910.
- 2-deoxyadenosine + H2O + H+ → Deoxyinosine + Ammonium in the cytosol. Deoxyadenosine Deaminase (EC 3.5.4.4), encoded by B751_RS0109465 or B751_RS0116840.
- AMP + H2O → Adenosine + phosphate in the cytosol. 5-Nucleotidase (AMP) (EC 3.1.3.5), encoded by B751_RS0106910.
- dGMP + H2O → Deoxyguanosine + phosphate in the cytosol. 5-Nucleotidase (dGMP) (EC 3.1.3.5, 3.1.3.89), encoded by B751_RS0106910.
- H2O + Guanosine 3,5-bis(diphosphate) → GDP + Diphosphate in the cytosol. guanosine-3,5-bis(diphosphate) 3-diphosphatase (EC 3.1.7.2), encoded by B751_RS0112850 or B751_RS0110205.
- ADP + Reduced thioredoxin → dADP + H2O + Oxidized thioredoxin in the cytosol. Ribonucleoside-Diphosphate Reductase (ADP) (EC 1.17.4.1), encoded by B751_RS0116600 or B751_RS0116590.
- GDP + Reduced thioredoxin → dGDP + H2O + Oxidized thioredoxin in the cytosol. Ribonucleoside-Diphosphate Reductase (GDP) (EC 1.17.4.1), encoded by B751_RS0116600 or B751_RS0116590.
- Reduced thioredoxin + UDP → dUDP + H2O + Oxidized thioredoxin in the cytosol. Ribonucleoside-Diphosphate Reductase (UDP) (EC 1.17.4.1), encoded by B751_RS0116600 or B751_RS0116590.
- ATP + H+ + sulfate → 5-adenylyl sulfate(2-) + Diphosphate in the cytosol. Sulfate Adenylyltransferase (EC 2.7.7.4), encoded by 1221255.3.1616_10.peg or 1221255.3.1617_9.peg.
- 5-adenylyl sulfate(2-) + ATP → ADP + H+ + Phosphoadenosine phosphosulfate in the cytosol. Adenylyl-Sulfate Kinase (EC 2.7.1.25), encoded by 1221255.3.1617_9.peg.
- dUMP + 5,10-Methylenetetrahydrofolate → 7,8-Dihydrofolate + dTMP in the cytosol. Thymidylate Synthase (EC 2.1.1.45), encoded by 1221255.3.2284_20.peg.
- ATP + dTMP → ADP + dTDP in the cytosol. DTMP Kinase (EC 2.7.4.12, 2.7.4.13, 2.7.4.9), encoded by B751_RS0100310 or B751_RS0102220.
- AMP + dTTP ⇌ ADP + dTDP in the cytosol. adenylate kinase (dTTP), encoded by 1221255.3.1639_17.peg.
- ATP + dTDP ⇌ ADP + dTTP in the cytosol. Nucleoside-Diphosphate Kinase (ATP:dTDP) (EC 2.7.4.6), encoded by B751_RS0111635.
- ATP + UMP ⇌ ADP + UDP in the cytosol. UMP Kinase (EC 2.7.4.14, 2.7.4.22, 2.7.4.4), no gene assigned.
- Cytidine + ITP(3-) → CMP + H+ + IDP(3-) in the cytosol. ITPcytidine 5-phosphotransferase (EC 2.7.4.14), encoded by B751_RS0101165.
- ATP + IDP(3-) ⇌ ADP + ITP(3-) in the cytosol. Nucleoside-Diphosphate Kinase (ATP:IDP) (EC 2.7.4.6), encoded by B751_RS0111635.

Genes: 1221255.3.1639_17.peg, B751_RS0108550, B751_RS0100730, B751_RS0102520, B751_RS0100150, B751_RS0110780, 1221255.3.1617_9.peg, 1221255.3.1824.peg, B751_RS0102890, B751_RS0100780, B751_RS0106105, B751_RS0101165, B751_RS0109465, B751_RS0116840, B751_RS0116390, B751_RS0112860, B751_RS0100310, B751_RS0102220, B751_RS0107680, 1221255.3.1754_17.peg, B751_RS0103105, B751_RS0103110, 1221255.3.3324_19.peg, B751_RS0111635, 1221255.3.2244_16.peg, B751_RS0106910, B751_RS0112850, B751_RS0110205, B751_RS0116600, B751_RS0116590, 1221255.3.1616_10.peg, 1221255.3.2284_20.peg

Subsystem: Nucleotide interconversion